# Metabolic pathways - Pyrococcus sp. ST04 (part 1 of 4)
KEGG pathway pys01100
Organism: Pyrococcus sp. ST04 (Prokaryotes > Archaea > Methanobacteriota > Pyrococcus)
The steps and any description are KEGG's general ones. This genome's genes are matched to them by orthology.
Class: Pathway map

[Glycolysis (Embden-Meyerhof pathway), glucose => pyruvate (module M00001, complete in this genome)]
1. alpha-D-Glucose <=> alpha-D-Glucose 6-phosphate. alpha-D-Glucose + ADP <=> alpha-D-Glucose 6-phosphate + AMP (R09085, EC 2.7.1.147). Catalysed by ADP-dependent phosphofructokinase/glucokinase: Py04_0618, Py04_1537.
2. alpha-D-Glucose 6-phosphate <=> D-Fructose 6-phosphate (R13199, EC 5.3.1.9). Catalysed by glucose-6-phosphate isomerase, archaeal: Py04_0350.
3. D-Fructose 6-phosphate <=> D-Fructose 1,6-bisphosphate. ADP + D-Fructose 6-phosphate <=> AMP + D-Fructose 1,6-bisphosphate (R05805, EC 2.7.1.146). Catalysed by ADP-dependent phosphofructokinase/glucokinase: Py04_0618, Py04_1537.
4. D-Fructose 1,6-bisphosphate <=> Glycerone phosphate + D-Glyceraldehyde 3-phosphate (R01068, EC 4.1.2.13). Catalysed by fructose 1,6-bisphosphate aldolase/phosphatase: Py04_0719; fructose-bisphosphate aldolase, class I: Py04_0181.
5. Glycerone phosphate <=> D-Glyceraldehyde 3-phosphate. D-Glyceraldehyde 3-phosphate <=> Glycerone phosphate (R01015, EC 5.3.1.1). Catalysed by triosephosphate isomerase (TIM): Py04_0018.
6. D-Glyceraldehyde 3-phosphate <=> 3-Phospho-D-glyceroyl phosphate. D-Glyceraldehyde 3-phosphate + Orthophosphate + NAD+ <=> 3-Phospho-D-glyceroyl phosphate + NADH + H+ (R01061, EC 1.2.1.59). Catalysed by glyceraldehyde-3-phosphate dehydrogenase (NAD(P)+) (phosphorylating): Py04_1761. Alternatively: D-Glyceraldehyde 3-phosphate + Orthophosphate + NADP+ <=> 3-Phospho-D-glyceroyl phosphate + NADPH + H+ (R01063, EC 1.2.1.59). Catalysed by glyceraldehyde-3-phosphate dehydrogenase (NAD(P)+) (phosphorylating): Py04_1761.
7. 3-Phospho-D-glyceroyl phosphate <=> 3-Phospho-D-glycerate. ATP + 3-Phospho-D-glycerate <=> ADP + 3-Phospho-D-glyceroyl phosphate (R01512, EC 2.7.2.3). Catalysed by phosphoglycerate kinase: Py04_1009.
  Alternative to steps 6-7: D-Glyceraldehyde 3-phosphate <=> 3-Phospho-D-glycerate. D-Glyceraldehyde 3-phosphate + H2O + 2 Oxidized ferredoxin <=> 3-Phospho-D-glycerate + 2 H+ + 2 Reduced ferredoxin (R07159, EC 1.2.7.6). Catalysed by glyceraldehyde-3-phosphate dehydrogenase (ferredoxin): Py04_0640.
8. 3-Phospho-D-glycerate <=> 2-Phospho-D-glycerate. 2-Phospho-D-glycerate <=> 3-Phospho-D-glycerate (R01518, EC 5.4.2.12). Catalysed by 2,3-bisphosphoglycerate-independent phosphoglycerate mutase: Py04_0108.
9. 2-Phospho-D-glycerate <=> Phosphoenolpyruvate. 2-Phospho-D-glycerate <=> Phosphoenolpyruvate + H2O (R00658, EC 4.2.1.11). Catalysed by enolase 1/2/3: Py04_0371, Py04_1522.
10. Phosphoenolpyruvate <=> Pyruvate. ATP + Pyruvate <=> ADP + Phosphoenolpyruvate (R00200, EC 2.7.1.40). Catalysed by pyruvate kinase: Py04_1124.

[Gluconeogenesis, oxaloacetate => fructose-6P (module M00003, complete in this genome)]
1. Oxaloacetate <=> Phosphoenolpyruvate. GTP + Oxaloacetate <=> GDP + Phosphoenolpyruvate + CO2 (R00431, EC 4.1.1.32). Catalysed by phosphoenolpyruvate carboxykinase (GTP): Py04_0438. Alternatively: ITP + Oxaloacetate <=> IDP + Phosphoenolpyruvate + CO2 (R00726, EC 4.1.1.32). Catalysed by phosphoenolpyruvate carboxykinase (GTP): Py04_0438.
2. Phosphoenolpyruvate <=> 2-Phospho-D-glycerate. Reaction R00658 (Py04_0371, Py04_1522), as in step 9 of module M00001.
3. 2-Phospho-D-glycerate <=> 3-Phospho-D-glycerate. Reaction R01518 (Py04_0108), as in step 8 of module M00001.
4. 3-Phospho-D-glycerate <=> 3-Phospho-D-glyceroyl phosphate. Reaction R01512 (Py04_1009), as in step 7 of module M00001.
5. 3-Phospho-D-glyceroyl phosphate <=> D-Glyceraldehyde 3-phosphate. Reaction R01061 (Py04_1761), as in step 6 of module M00001. Alternatively: Reaction R01063 (Py04_1761), as in step 6 of module M00001.
6. D-Glyceraldehyde 3-phosphate <=> Glycerone phosphate. Reaction R01015 (Py04_0018), as in step 5 of module M00001.
7. Glycerone phosphate + D-Glyceraldehyde 3-phosphate <=> D-Fructose 1,6-bisphosphate. Reaction R01068 (Py04_0719, Py04_0181), as in step 4 of module M00001.
8. D-Fructose 1,6-bisphosphate <=> D-Fructose 6-phosphate. D-Fructose 1,6-bisphosphate + H2O <=> D-Fructose 6-phosphate + Orthophosphate (R00762, EC 3.1.3.11). Catalysed by fructose 1,6-bisphosphate aldolase/phosphatase: Py04_0719.

[C5 isoprenoid biosynthesis, mevalonate pathway, archaea (module M00849, complete in this genome)]
1. Acetyl-CoA <=> Acetoacetyl-CoA. 2 Acetyl-CoA <=> CoA + Acetoacetyl-CoA (R00238, EC 2.3.1.9). Catalysed by acetyl-CoA C-acetyltransferase: Py04_1084.
2. Acetoacetyl-CoA + Acetyl-CoA <=> (S)-3-Hydroxy-3-methylglutaryl-CoA. (S)-3-Hydroxy-3-methylglutaryl-CoA + CoA <=> Acetyl-CoA + H2O + Acetoacetyl-CoA (R01978, EC 2.3.3.10). Catalysed by hydroxymethylglutaryl-CoA synthase: Py04_1083.
3. (S)-3-Hydroxy-3-methylglutaryl-CoA <=> (R)-Mevalonate. (R)-Mevalonate + CoA + 2 NADP+ <=> (S)-3-Hydroxy-3-methylglutaryl-CoA + 2 NADPH + 2 H+ (R02082, EC 1.1.1.34). Catalysed by hydroxymethylglutaryl-CoA reductase (NADPH): Py04_1729.
4. (R)-Mevalonate <=> (R)-5-Phosphomevalonate. ATP + (R)-Mevalonate <=> ADP + (R)-5-Phosphomevalonate (R02245, EC 2.7.1.36). Catalysed by mevalonate kinase: Py04_1518.
5. (R)-5-Phosphomevalonate <=> trans-Anhydromevalonate 5-phosphate. (R)-5-Phosphomevalonate <=> trans-Anhydromevalonate 5-phosphate + H2O (R12894, EC 4.2.1.182). Catalysed by phosphomecalonate degydratase small subunit: Py04_0661; phosphomecalonate degydratase large subunit: Py04_0662.
6. trans-Anhydromevalonate 5-phosphate <=> Isopentenyl phosphate. trans-Anhydromevalonate 5-phosphate <=> Isopentenyl phosphate + CO2 (R12895, EC 4.1.1.126). Catalysed by flavin prenyltransferase: Py04_1048; anhydromevalonate phosphate decarboxylase: Py04_0819.
7. From the product of step 3: (R)-Mevalonate <=> (R)-Mevalonate 3-phosphate. Reaction R10779. No gene is listed for this step.
8. (R)-Mevalonate 3-phosphate <=> (R)-Mevalonate 3,5-bisphosphate. Reaction R10780. No gene is listed for this step.
9. (R)-Mevalonate 3,5-bisphosphate <=> Isopentenyl phosphate. Reaction R10781. No gene is listed for this step.
10. Isopentenyl phosphate <=> Isopentenyl diphosphate. ATP + Isopentenyl phosphate <=> ADP + Isopentenyl diphosphate (R10093, EC 2.7.4.26). Catalysed by isopentenyl phosphate kinase: Py04_1517.
11. Isopentenyl diphosphate <=> Dimethylallyl diphosphate (R01123, EC 5.3.3.2). Catalysed by isopentenyl-diphosphate Delta-isomerase: Py04_1060.

[Coenzyme A biosynthesis, archaea, 2-oxoisovalerate => 4-phosphopantoate => CoA (module M00914, complete in this genome)]
1. 3-Methyl-2-oxobutanoic acid <=> 2-Dehydropantoate. 5,10-Methylenetetrahydrofolate + 3-Methyl-2-oxobutanoic acid + H2O <=> Tetrahydrofolate + 2-Dehydropantoate (R01226, EC 2.1.2.11). Catalysed by 3-methyl-2-oxobutanoate hydroxymethyltransferase: Py04_0962.
2. 2-Dehydropantoate <=> (R)-Pantoate. (R)-Pantoate + NADP+ <=> 2-Dehydropantoate + NADPH + H+ (R02472, EC 1.1.1.169). Catalysed by 2-dehydropantoate 2-reductase: Py04_1355.
3. (R)-Pantoate <=> (R)-4-Phosphopantoate. ATP + (R)-Pantoate <=> ADP + (R)-4-Phosphopantoate (R09378, EC 2.7.1.169). Catalysed by pantoate kinase: Py04_1757.
4. (R)-4-Phosphopantoate <=> D-4'-Phosphopantothenate. ATP + (R)-4-Phosphopantoate + beta-Alanine <=> AMP + Diphosphate + D-4'-Phosphopantothenate (R09379, EC 6.3.2.36). Catalysed by 4-phosphopantoate---beta-alanine ligase: Py04_1364.
5. D-4'-Phosphopantothenate <=> (R)-4'-Phosphopantothenoyl-L-cysteine. CTP + D-4'-Phosphopantothenate + L-Cysteine <=> CMP + Diphosphate + (R)-4'-Phosphopantothenoyl-L-cysteine (R04231, EC 6.3.2.5). Catalysed by phosphopantothenoylcysteine decarboxylase / phosphopantothenate---cysteine ligase: Py04_1308.
6. (R)-4'-Phosphopantothenoyl-L-cysteine <=> Pantetheine 4'-phosphate. (R)-4'-Phosphopantothenoyl-L-cysteine <=> Pantetheine 4'-phosphate + CO2 (R03269, EC 4.1.1.36). Catalysed by phosphopantothenoylcysteine decarboxylase / phosphopantothenate---cysteine ligase: Py04_1308.
7. Pantetheine 4'-phosphate <=> Dephospho-CoA. ATP + Pantetheine 4'-phosphate <=> Diphosphate + Dephospho-CoA (R03035, EC 2.7.7.3). Catalysed by pantetheine-phosphate adenylyltransferase: Py04_0773.
8. Dephospho-CoA <=> CoA. GTP + Dephospho-CoA <=> GDP + CoA (R12608, EC 2.7.1.237). Catalysed by GTP-dependent dephospho-CoA kinase: Py04_0405.

[Pentose bisphosphate pathway (nucleoside degradation), archaea, nucleoside/NMP => 3-PGA/glycerone phosphate (module M00968, complete in this genome)]
1. Uridine <=> alpha-D-Ribose 1-phosphate. Reaction R01876. No gene is listed for this step.
2. New starting compound: Guanosine <=> alpha-D-Ribose 1-phosphate. Guanosine + Orthophosphate <=> Guanine + alpha-D-Ribose 1-phosphate (R02147, EC 2.4.2.15). Catalysed by guanosine phosphorylase: Py04_1066.
3. alpha-D-Ribose 1-phosphate <=> D-Ribose 1,5-bisphosphate. ADP + alpha-D-Ribose 1-phosphate <=> AMP + D-Ribose 1,5-bisphosphate (R11535, EC 2.7.1.212). Catalysed by alpha-D-ribose-1-phosphate 5-kinase (ADP): Py04_1773.
4. New starting compound: AMP <=> D-Ribose 1,5-bisphosphate. AMP + Orthophosphate <=> Adenine + D-Ribose 1,5-bisphosphate (R10836, EC 2.4.2.57). Catalysed by AMP phosphorylase: Py04_1485.
5. New starting compound: CMP <=> D-Ribose 1,5-bisphosphate. CMP + Orthophosphate <=> Cytosine + D-Ribose 1,5-bisphosphate (R10837, EC 2.4.2.57). Catalysed by AMP phosphorylase: Py04_1485.
6. New starting compound: UMP <=> D-Ribose 1,5-bisphosphate. UMP + Orthophosphate <=> Uracil + D-Ribose 1,5-bisphosphate (R10838, EC 2.4.2.57). Catalysed by AMP phosphorylase: Py04_1485.
7. D-Ribose 1,5-bisphosphate <=> D-Ribulose 1,5-bisphosphate (R10555, EC 5.3.1.29). Catalysed by ribose 1,5-bisphosphate isomerase: Py04_0275.
8. D-Ribulose 1,5-bisphosphate <=> 3-Phospho-D-glycerate. D-Ribulose 1,5-bisphosphate + Oxygen <=> 3-Phospho-D-glycerate + 2-Phosphoglycolate (R03140, EC 4.1.1.39). Catalysed by ribulose-bisphosphate carboxylase large chain: Py04_1155.
9. From the product of step 7: D-Ribulose 1,5-bisphosphate <=> D-Ribulose 1-phosphate. Reaction R13090. No gene is listed for this step.
10. D-Ribulose 1-phosphate <=> Glycerone phosphate. D-Ribulose 1-phosphate <=> Glycerone phosphate + Glycolaldehyde (R12696, EC 4.1.2.17). Catalysed by L-fuculose-phosphate aldolase: Py04_0262.

[Shikimate pathway, phosphoenolpyruvate + erythrose-4P => chorismate (module M00022, complete in this genome)]
1. Phosphoenolpyruvate + D-Erythrose 4-phosphate <=> 2-Dehydro-3-deoxy-D-arabino-heptonate 7-phosphate. Phosphoenolpyruvate + D-Erythrose 4-phosphate + H2O <=> 2-Dehydro-3-deoxy-D-arabino-heptonate 7-phosphate + Orthophosphate (R01826, EC 2.5.1.54). Catalysed by 3-deoxy-7-phosphoheptulonate synthase: Py04_1628.
2. 2-Dehydro-3-deoxy-D-arabino-heptonate 7-phosphate <=> 3-Dehydroquinate. 2-Dehydro-3-deoxy-D-arabino-heptonate 7-phosphate <=> 3-Dehydroquinate + Orthophosphate (R03083, EC 4.2.3.4). Catalysed by 3-dehydroquinate synthase: Py04_1627.
3. 3-Dehydroquinate <=> 3-Dehydroshikimate. 3-Dehydroquinate <=> 3-Dehydroshikimate + H2O (R03084, EC 4.2.1.10). Catalysed by 3-dehydroquinate dehydratase I: Py04_1626.
4. 3-Dehydroshikimate <=> Shikimate. Shikimate + NADP+ <=> 3-Dehydroshikimate + NADPH + H+ (R02413, EC 1.1.1.25). Catalysed by shikimate dehydrogenase: Py04_1625.
5. Shikimate <=> Shikimate 3-phosphate. ATP + Shikimate <=> ADP + Shikimate 3-phosphate (R02412, EC 2.7.1.71). Catalysed by shikimate kinase: Py04_1624.
6. Shikimate 3-phosphate <=> 5-O-(1-Carboxyvinyl)-3-phosphoshikimate. Phosphoenolpyruvate + Shikimate 3-phosphate <=> Orthophosphate + 5-O-(1-Carboxyvinyl)-3-phosphoshikimate (R03460, EC 2.5.1.19). Catalysed by 3-phosphoshikimate 1-carboxyvinyltransferase: Py04_1616.
7. 5-O-(1-Carboxyvinyl)-3-phosphoshikimate <=> Chorismate. 5-O-(1-Carboxyvinyl)-3-phosphoshikimate <=> Chorismate + Orthophosphate (R01714, EC 4.2.3.5). Catalysed by chorismate synthase: Py04_1615.

[Citrate cycle, first carbon oxidation, oxaloacetate => 2-oxoglutarate (module M00010, complete in this genome)]
1. Oxaloacetate + Acetyl-CoA <=> Citrate. Citrate + CoA <=> Acetyl-CoA + H2O + Oxaloacetate (R00351, EC 2.3.3.1, 2.3.3.5). Catalysed by citrate synthase: Py04_0358.
2. Citrate <=> Isocitrate. Citrate <=> cis-Aconitate + H2O (R01325, EC 4.2.1.3). Catalysed by aconitate hydratase: Py04_0356. Then: Isocitrate <=> cis-Aconitate + H2O (R01900, EC 4.2.1.3). Catalysed by aconitate hydratase: Py04_0356. Alternatively: Citrate <=> Isocitrate (R01324, EC 4.2.1.3). Catalysed by aconitate hydratase: Py04_0356.
3. Isocitrate <=> 2-Oxoglutarate. Isocitrate + NADP+ <=> Oxalosuccinate + NADPH + H+ (R01899, EC 1.1.1.42). Catalysed by isocitrate dehydrogenase: Py04_0357. Then: Oxalosuccinate <=> 2-Oxoglutarate + CO2 (R00268, EC 1.1.1.42). Catalysed by isocitrate dehydrogenase: Py04_0357. Alternatively: Isocitrate + NADP+ <=> 2-Oxoglutarate + CO2 + NADPH + H+ (R00267, EC 1.1.1.42). Catalysed by isocitrate dehydrogenase: Py04_0357.

[Tryptophan biosynthesis, chorismate => tryptophan (module M00023, complete in this genome)]
1. Chorismate <=> Anthranilate. Chorismate + Ammonia <=> Anthranilate + Pyruvate + H2O (R00985, EC 4.1.3.27). Catalysed by anthranilate synthase component I: Py04_1606; anthranilate synthase component II: Py04_1607. Alternatively: Chorismate + L-Glutamine <=> Anthranilate + Pyruvate + L-Glutamate (R00986, EC 4.1.3.27). Catalysed by anthranilate synthase component I: Py04_1606; anthranilate synthase component II: Py04_1607.
2. Anthranilate <=> N-(5-Phospho-D-ribosyl)anthranilate. N-(5-Phospho-D-ribosyl)anthranilate + Diphosphate <=> Anthranilate + 5-Phospho-alpha-D-ribose 1-diphosphate (R01073, EC 2.4.2.18). Catalysed by anthranilate phosphoribosyltransferase: Py04_1605.
3. N-(5-Phospho-D-ribosyl)anthranilate <=> 1-(2-Carboxyphenylamino)-1-deoxy-D-ribulose 5-phosphate (R03509, EC 5.3.1.24). Catalysed by phosphoribosylanthranilate isomerase: Py04_1608.
4. 1-(2-Carboxyphenylamino)-1-deoxy-D-ribulose 5-phosphate <=> Indoleglycerol phosphate. 1-(2-Carboxyphenylamino)-1-deoxy-D-ribulose 5-phosphate <=> Indoleglycerol phosphate + CO2 + H2O (R03508, EC 4.1.1.48). Catalysed by indole-3-glycerol phosphate synthase: Py04_1604.
5. Indoleglycerol phosphate <=> L-Tryptophan. L-Serine + Indoleglycerol phosphate <=> L-Tryptophan + D-Glyceraldehyde 3-phosphate + H2O (R02722, EC 4.2.1.20). Catalysed by tryptophan synthase alpha chain: Py04_1610; tryptophan synthase beta chain: Py04_1609; tryptophan synthase beta chain: Py04_1470.

[De novo pyrimidine biosynthesis, glutamine (+ PRPP) => UMP (module M00051, complete in this genome)]
1. L-Glutamine <=> Carbamoyl phosphate. 2 ATP + L-Glutamine + HCO3- + H2O <=> 2 ADP + Orthophosphate + L-Glutamate + Carbamoyl phosphate (R00575, EC 6.3.5.5). Catalysed by carbamoyl-phosphate synthase large subunit: Py04_1601; carbamoyl-phosphate synthase small subunit: Py04_1602.
2. Carbamoyl phosphate <=> N-Carbamoyl-L-aspartate. Carbamoyl phosphate + L-Aspartate <=> Orthophosphate + N-Carbamoyl-L-aspartate (R01397, EC 2.1.3.2). Catalysed by aspartate carbamoyltransferase catalytic subunit: Py04_0743; aspartate carbamoyltransferase regulatory subunit: Py04_0742.
3. N-Carbamoyl-L-aspartate <=> (S)-Dihydroorotate. (S)-Dihydroorotate + H2O <=> N-Carbamoyl-L-aspartate (R01993, EC 3.5.2.3). Catalysed by dihydroorotase: Py04_0343.
4. (S)-Dihydroorotate <=> Orotate. (S)-Dihydroorotate + NAD+ <=> Orotate + H+ + NADH (R01869, EC 1.3.1.14). Catalysed by dihydroorotate dehydrogenase electron transfer subunit: Py04_0342; dihydroorotate dehydrogenase (NAD+) catalytic subunit: Py04_1409.
5. Orotate + 5-Phospho-alpha-D-ribose 1-diphosphate <=> Orotidine 5'-phosphate. Orotidine 5'-phosphate + Diphosphate <=> Orotate + 5-Phospho-alpha-D-ribose 1-diphosphate (R01870, EC 2.4.2.10). Catalysed by orotate phosphoribosyltransferase: Py04_0951.
6. Orotidine 5'-phosphate <=> UMP. Orotidine 5'-phosphate <=> UMP + CO2 (R00965, EC 4.1.1.23). Catalysed by orotidine-5'-phosphate decarboxylase: Py04_0734.

[Threonine biosynthesis, aspartate => homoserine => threonine (module M00018, complete in this genome)]
1. L-Aspartate <=> 4-Phospho-L-aspartate. ATP + L-Aspartate <=> ADP + 4-Phospho-L-aspartate (R00480, EC 2.7.2.4). Catalysed by aspartate kinase: Py04_1004, Py04_1005.
2. 4-Phospho-L-aspartate <=> L-Aspartate 4-semialdehyde. L-Aspartate 4-semialdehyde + Orthophosphate + NADP+ <=> 4-Phospho-L-aspartate + NADPH + H+ (R02291, EC 1.2.1.11). Catalysed by aspartate-semialdehyde dehydrogenase: Py04_1008.
3. L-Aspartate 4-semialdehyde <=> L-Homoserine. L-Homoserine + NAD+ <=> L-Aspartate 4-semialdehyde + NADH + H+ (R01773, EC 1.1.1.3). Catalysed by homoserine dehydrogenase: Py04_0786. Alternatively: L-Homoserine + NADP+ <=> L-Aspartate 4-semialdehyde + NADPH + H+ (R01775, EC 1.1.1.3). Catalysed by homoserine dehydrogenase: Py04_0786.
4. L-Homoserine <=> O-Phospho-L-homoserine. ATP + L-Homoserine <=> ADP + O-Phospho-L-homoserine (R01771, EC 2.7.1.39). Catalysed by homoserine kinase: Py04_1006.
5. O-Phospho-L-homoserine <=> L-Threonine. O-Phospho-L-homoserine + H2O <=> L-Threonine + Orthophosphate (R01466, EC 4.2.3.1). Catalysed by threonine synthase: Py04_1007, Py04_1345, Py04_1520.

[Lysine biosynthesis, mediated by LysW, 2-aminoadipate => lysine (module M00031, complete in this genome)]
1. L-2-Aminoadipate <=> LysW-gamma-L-alpha-aminoadipate. L-2-Aminoadipate + alpha-Aminoadipate carrier protein LysW + ATP <=> LysW-gamma-L-alpha-aminoadipate + ADP + Orthophosphate (R09775, EC 6.3.2.43). Catalysed by [lysine-biosynthesis-protein LysW]---L-2-aminoadipate ligase: Py04_0364; alpha-aminoadipate-LysW ligase/glutamate-LysW ligase: Py04_1636.
2. LysW-gamma-L-alpha-aminoadipate <=> LysW-gamma-L-alpha-aminoadipyl 6-phosphate. LysW-gamma-L-alpha-aminoadipate + ATP <=> LysW-gamma-L-alpha-aminoadipyl 6-phosphate + ADP (R09776, EC 2.7.2.17). Catalysed by [amino group carrier protein]-L-2-aminoadipate/L-glutamate 6-kinase: Py04_1634.
3. LysW-gamma-L-alpha-aminoadipyl 6-phosphate <=> LysW-gamma-L-alpha-aminoadipate 6-semialdehyde. LysW-gamma-L-alpha-aminoadipyl 6-phosphate + NADPH + H+ <=> LysW-gamma-L-alpha-aminoadipate 6-semialdehyde + NADP+ + Orthophosphate (R09777, EC 1.2.1.103). Catalysed by [amino group carrier protein]-6-phospho-L-2-aminoadipate/5-phospho-L-glutamate reductase: Py04_1635.
4. LysW-gamma-L-alpha-aminoadipate 6-semialdehyde <=> LysW-gamma-L-lysine. LysW-gamma-L-alpha-aminoadipate 6-semialdehyde + L-Glutamate <=> LysW-gamma-L-lysine + 2-Oxoglutarate (R09778, EC 2.6.1.118). Catalysed by [amino-group carrier protein]-gamma-(L-lysyl/L-ornithyl)-L-glutamate aminotransferase: Py04_1633.
5. LysW-gamma-L-lysine <=> L-Lysine. LysW-gamma-L-lysine + H2O <=> L-Lysine + alpha-Aminoadipate carrier protein LysW (R09779, EC 3.5.1.130). Catalysed by [amino group carrier protein]-lysine/ornithine hydrolase: Py04_1632.

[Pyrimidine ribonucleotide biosynthesis, UMP => UDP/UTP,CDP/CTP (module M00052, complete in this genome)]
1. UMP <=> UDP. ATP + UMP <=> ADP + UDP (R00158, EC 2.7.4.22). Catalysed by uridylate kinase: Py04_1344.
2. UDP <=> UTP. ATP + UDP <=> ADP + UTP (R00156, EC 2.7.4.6). Catalysed by nucleoside-diphosphate kinase: Py04_0843.
3. UTP <=> CTP. ATP + UTP + Ammonia <=> ADP + Orthophosphate + CTP (R00571, EC 6.3.4.2). Catalysed by CTP synthase: Py04_1721. Alternatively: ATP + UTP + L-Glutamine + H2O <=> ADP + Orthophosphate + CTP + L-Glutamate (R00573, EC 6.3.4.2). Catalysed by CTP synthase: Py04_1721.
4. CTP <=> CDP. ATP + CDP <=> ADP + CTP (R00570, EC 2.7.4.6). Catalysed by nucleoside-diphosphate kinase: Py04_0843.

[Molybdenum cofactor biosynthesis, GTP => molybdenum cofactor (module M00880, complete in this genome)]
1. GTP <=> (8S)-3',8-Cyclo-7,8-dihydroguanosine 5'-triphosphate. GTP + S-Adenosyl-L-methionine + Reduced acceptor <=> (8S)-3',8-Cyclo-7,8-dihydroguanosine 5'-triphosphate + 5'-Deoxyadenosine + L-Methionine + Acceptor (R09394, EC 4.1.99.22). Catalysed by GTP 3',8-cyclase: Py04_0245.
2. (8S)-3',8-Cyclo-7,8-dihydroguanosine 5'-triphosphate <=> Precursor Z. (8S)-3',8-Cyclo-7,8-dihydroguanosine 5'-triphosphate + H2O <=> Precursor Z + Diphosphate (R11372, EC 4.6.1.17). Catalysed by cyclic pyranopterin monophosphate synthase: Py04_1737.
3. Precursor Z <=> Molybdopterin. Precursor Z + 2 Thiocarboxy-[sulfur-carrier protein] <=> Molybdopterin + 2 Sulfur-carrier protein (R09395, EC 2.8.1.12). Catalysed by molybdopterin synthase catalytic subunit: Py04_0255.
4. Molybdopterin <=> Adenylated molybdopterin. ATP + Molybdopterin <=> Diphosphate + Adenylated molybdopterin (R09726, EC 2.7.7.75). Catalysed by molybdopterin adenylyltransferase: Py04_0565.
5. Adenylated molybdopterin <=> Molybdoenzyme molybdenum cofactor. Adenylated molybdopterin + Molybdate <=> Molybdoenzyme molybdenum cofactor + AMP + H2O (R09735, EC 2.10.1.1). Catalysed by molybdopterin molybdotransferase: Py04_1042, Py04_1538.

[Adenine ribonucleotide biosynthesis, IMP => ADP,ATP (module M00049, complete in this genome)]
1. IMP <=> N6-(1,2-Dicarboxyethyl)-AMP. GTP + IMP + L-Aspartate <=> GDP + Orthophosphate + N6-(1,2-Dicarboxyethyl)-AMP (R01135, EC 6.3.4.4). Catalysed by adenylosuccinate synthase: Py04_0626.
2. N6-(1,2-Dicarboxyethyl)-AMP <=> AMP. N6-(1,2-Dicarboxyethyl)-AMP <=> Fumarate + AMP (R01083, EC 4.3.2.2). Catalysed by adenylosuccinate lyase: Py04_0766.
3. AMP <=> ADP. ATP + AMP <=> 2 ADP (R00127, EC 2.7.4.3). Catalysed by adenylate kinase: Py04_1169, Py04_1682; adenylate kinase: Py04_0813.
4. ADP <=> ATP. ATP + NDP <=> ADP + Nucleoside triphosphate (R00331, EC 2.7.4.6). Catalysed by nucleoside-diphosphate kinase: Py04_0843.

[Polyamine biosynthesis, arginine => agmatine => putrescine => spermidine (module M00133, complete in this genome)]
1. L-Arginine <=> Agmatine. L-Arginine <=> Agmatine + CO2 (R00566, EC 4.1.1.19). Catalysed by arginine decarboxylase: Py04_1496.
2. Agmatine <=> Putrescine. Agmatine + H2O <=> Putrescine + Urea (R01157, EC 3.5.3.11). Catalysed by agmatinase: Py04_0182, Py04_0682.
3. New starting compound: S-Adenosyl-L-methionine <=> S-Adenosylmethioninamine. S-Adenosyl-L-methionine + H+ <=> S-Adenosylmethioninamine + CO2 (R00178, EC 4.1.1.50). Catalysed by S-adenosylmethionine decarboxylase: Py04_0215.
4. S-Adenosylmethioninamine + Putrescine <=> Spermidine. S-Adenosylmethioninamine + Putrescine <=> 5'-Methylthioadenosine + Spermidine (R01920, EC 2.5.1.16). Catalysed by spermidine synthase: Py04_0280.

[Leucine biosynthesis, 2-oxoisovalerate => 2-oxoisocaproate (module M00432, complete in this genome)]
1. 3-Methyl-2-oxobutanoic acid + Acetyl-CoA <=> alpha-Isopropylmalate. alpha-Isopropylmalate + CoA <=> Acetyl-CoA + 3-Methyl-2-oxobutanoic acid + H2O (R01213, EC 2.3.3.13). Catalysed by 2-isopropylmalate synthase: Py04_0849, Py04_0853.
2. alpha-Isopropylmalate => (2R,3S)-3-Isopropylmalate. alpha-Isopropylmalate <=> 2-Isopropylmaleate + H2O (R03968, EC 4.2.1.33). Catalysed by 3-isopropylmalate/(R)-2-methylmalate dehydratase large subunit: Py04_0850, Py04_1640; 3-isopropylmalate/(R)-2-methylmalate dehydratase small subunit: Py04_0851, Py04_1639. Then: (2R,3S)-3-Isopropylmalate <=> 2-Isopropylmaleate + H2O (R04001, EC 4.2.1.33). Catalysed by 3-isopropylmalate/(R)-2-methylmalate dehydratase large subunit: Py04_0850, Py04_1640; 3-isopropylmalate/(R)-2-methylmalate dehydratase small subunit: Py04_0851, Py04_1639.
3. (2R,3S)-3-Isopropylmalate <=> 4-Methyl-2-oxopentanoate. (2R,3S)-3-Isopropylmalate + NAD+ <=> (2S)-2-Isopropyl-3-oxosuccinate + NADH + H+ (R04426, EC 1.1.1.85). Catalysed by 3-isopropylmalate dehydrogenase: Py04_0852. Then: 4-Methyl-2-oxopentanoate + CO2 <=> (2S)-2-Isopropyl-3-oxosuccinate (R01652). Non-enzymatic.

[dTDP-L-Rha biosynthesis, Glc-1P => dTDP-L-Rha (module M00793, complete in this genome)]
1. D-Glucose 1-phosphate <=> dTDP-glucose. dTTP + D-Glucose 1-phosphate <=> Diphosphate + dTDP-glucose (R02328, EC 2.7.7.24). Catalysed by glucose-1-phosphate thymidylyltransferase: Py04_0455, Py04_0479; UDP-N-acetylglucosamine diphosphorylase / glucose-1-phosphate thymidylyltransferase / UDP-N-acetylgalactosamine diphosphorylase / glucosamine-1-phosphate N-acetyltransferase / galactosamine-1-phosphate N-acetyltransferase: Py04_0389.
2. dTDP-glucose <=> dTDP-4-oxo-6-deoxy-D-glucose. dTDP-glucose <=> dTDP-4-oxo-6-deoxy-D-glucose + H2O (R06513, EC 4.2.1.46). Catalysed by dTDP-glucose 4,6-dehydratase: Py04_0480.
3. dTDP-4-oxo-6-deoxy-D-glucose <=> dTDP-4-dehydro-beta-L-rhamnose (R06514, EC 5.1.3.13). Catalysed by dTDP-4-dehydrorhamnose 3,5-epimerase: Py04_0481.
4. dTDP-4-dehydro-beta-L-rhamnose <=> dTDP-L-rhamnose. dTDP-L-rhamnose + NADP+ <=> dTDP-4-dehydro-beta-L-rhamnose + NADPH + H+ (R02777, EC 1.1.1.133). Catalysed by dTDP-4-dehydrorhamnose reductase: Py04_0482.

[Glycogen biosynthesis, glucose-1P => glycogen/starch (module M00854, complete in this genome)]
1. D-Glucose 1-phosphate <=> UDP-glucose. UTP + D-Glucose 1-phosphate <=> Diphosphate + UDP-glucose (R00289, EC 2.7.7.9). Catalysed by UTP--glucose-1-phosphate uridylyltransferase: Py04_0484.
2. UDP-glucose <=> Amylose. UDP-glucose + Amylose <=> UDP + Amylose (R00292, EC 2.4.1.242). Catalysed by glycogen synthase: Py04_0144.
3. From the substrate of step 1: D-Glucose 1-phosphate <=> ADP-glucose. Reaction R00948. No gene is listed for this step.
4. ADP-glucose <=> Amylose. ADP-glucose + Amylose <=> ADP + Amylose (R02421, EC 2.4.1.242). Catalysed by glycogen synthase: Py04_0144.
5. Amylose <=> Starch (R02110, EC 2.4.1.18). Catalysed by 1,4-alpha-glucan branching enzyme: Py04_1358.

[UDP-GlcNAc biosynthesis, prokaryotes, Fru-6P => UDP-GlcNAc (module M00909, complete in this genome)]
1. D-Fructose 6-phosphate <=> D-Glucosamine 6-phosphate. L-Glutamine + D-Fructose 6-phosphate <=> L-Glutamate + D-Glucosamine 6-phosphate (R00768, EC 2.6.1.16). Catalysed by glutamine---fructose-6-phosphate transaminase (isomerizing): Py04_0310, Py04_0556.
2. D-Glucosamine 6-phosphate <=> alpha-D-Glucosamine 1-phosphate. alpha-D-Glucosamine 1-phosphate <=> D-Glucosamine 6-phosphate (R02060, EC 5.4.2.10). Catalysed by phosphoglucosamine mutase: Py04_1053.
3. alpha-D-Glucosamine 1-phosphate <=> N-Acetyl-alpha-D-glucosamine 1-phosphate. Acetyl-CoA + alpha-D-Glucosamine 1-phosphate <=> CoA + N-Acetyl-alpha-D-glucosamine 1-phosphate (R05332, EC 2.3.1.157). Catalysed by UDP-N-acetylglucosamine diphosphorylase / glucose-1-phosphate thymidylyltransferase / UDP-N-acetylgalactosamine diphosphorylase / glucosamine-1-phosphate N-acetyltransferase / galactosamine-1-phosphate N-acetyltransferase: Py04_0389.
4. N-Acetyl-alpha-D-glucosamine 1-phosphate <=> UDP-N-acetyl-alpha-D-glucosamine. UTP + N-Acetyl-alpha-D-glucosamine 1-phosphate <=> Diphosphate + UDP-N-acetyl-alpha-D-glucosamine (R00416, EC 2.7.7.23). Catalysed by UDP-N-acetylglucosamine diphosphorylase / glucose-1-phosphate thymidylyltransferase / UDP-N-acetylgalactosamine diphosphorylase / glucosamine-1-phosphate N-acetyltransferase / galactosamine-1-phosphate N-acetyltransferase: Py04_0389.

[Thiamine salvage pathway, HMP/HET => TMP (module M00899, complete in this genome)]
1. 5-(2-Hydroxyethyl)-4-methylthiazole <=> 4-Methyl-5-(2-phosphooxyethyl)thiazole. ATP + 5-(2-Hydroxyethyl)-4-methylthiazole <=> ADP + 4-Methyl-5-(2-phosphooxyethyl)thiazole (R04448, EC 2.7.1.50). Catalysed by hydroxyethylthiazole kinase: Py04_0937.
2. New starting compound: 4-Amino-5-hydroxymethyl-2-methylpyrimidine <=> 4-Amino-2-methyl-5-(phosphooxymethyl)pyrimidine. ATP + 4-Amino-5-hydroxymethyl-2-methylpyrimidine <=> ADP + 4-Amino-2-methyl-5-(phosphooxymethyl)pyrimidine (R03471, EC 2.7.1.49). Catalysed by hydroxymethylpyrimidine kinase / phosphomethylpyrimidine kinase / thiamine-phosphate diphosphorylase: Py04_0935.
